Pathway: Benzoate degradation - Bacillus thuringiensis Al Hakam
KEGG pathway btl00362
Organism: Bacillus thuringiensis Al Hakam (Prokaryotes > Bacteria > Bacilli > Bacillus)
Derived from the reference map by orthology, which does not show that the pathway is active here.
Class: Metabolism > Xenobiotics biodegradation and metabolism

Reactions:
* Catechol => 2-Hydroxymuconate semialdehyde. Catechol + Oxygen <=> 2-Hydroxymuconate semialdehyde (R00816, EC 1.13.11.2). Catalysed by catechol 2,3-dioxygenase: BALH_3175, BALH_3945.
* 2-Hydroxy-2,4-pentadienoate => 4-Hydroxy-2-oxopentanoate. 2-Hydroxy-2,4-pentadienoate + H2O <=> 4-Hydroxy-2-oxopentanoate (R02601, EC 4.2.1.80). Catalysed by 2-keto-4-pentenoate hydratase: pheD (BALH_1842).
* 4-Hydroxy-2-oxopentanoate => Acetaldehyde + Pyruvate. Acetaldehyde + Pyruvate <=> 4-Hydroxy-2-oxopentanoate (R00750, EC 4.1.3.39). Catalysed by 4-hydroxy 2-oxovalerate aldolase: BALH_1844.
* Acetaldehyde <=> Acetyl-CoA. Acetaldehyde + CoA + NAD+ <=> Acetyl-CoA + NADH + H+ (R00228, EC 1.2.1.10). Catalysed by acetaldehyde dehydrogenase: BALH_1843.
* 2-Hydroxymuconate semialdehyde => 2-Hydroxymuconate. 2-Hydroxymuconate semialdehyde + NAD+ + H2O <=> 2-Hydroxymuconate + NADH + H+ (R02762, EC 1.2.1.85). Catalysed by aminomuconate-semialdehyde/2-hydroxymuconate-6-semialdehyde dehydrogenase: BALH_1841.
* 2-Hydroxymuconate <=> gamma-Oxalocrotonate (R03966, EC 5.3.2.6). Catalysed by 4-oxalocrotonate tautomerase: BALH_1846, BALH_4874.
* gamma-Oxalocrotonate => 2-Hydroxy-2,4-pentadienoate. gamma-Oxalocrotonate <=> 2-Hydroxy-2,4-pentadienoate + CO2 (R02602, EC 4.1.1.77). Catalysed by 2-oxo-3-hexenedioate decarboxylase: BALH_1845.
* 3-Oxoadipyl-CoA => Succinyl-CoA + Acetyl-CoA. Succinyl-CoA + Acetyl-CoA <=> CoA + 3-Oxoadipyl-CoA (R00829, EC 2.3.1.16). Catalysed by acetyl-CoA acyltransferase: acaB (BALH_4546).
* 2-Carboxy-2,5-dihydro-5-oxofuran-2-acetate <=> 2-Oxo-2,3-dihydrofuran-5-acetate. 2-Carboxy-2,5-dihydro-5-oxofuran-2-acetate <=> 2-Oxo-2,3-dihydrofuran-5-acetate + CO2 (R03470, EC 4.1.1.44). Catalysed by 4-carboxymuconolactone decarboxylase: pcaC (BALH_1719).
* 3-Hydroxypimeloyl-CoA => 3-Oxopimeloyl-CoA. 3-Hydroxypimeloyl-CoA + NAD+ <=> 3-Oxopimeloyl-CoA + NADH + H+ (R05305, EC 1.1.1.35). Catalysed by 3-hydroxyacyl-CoA dehydrogenase: fadB (BALH_4547).
* 3-Oxopimeloyl-CoA => Glutaryl-CoA. 3-Oxopimeloyl-CoA + CoA <=> Glutaryl-CoA + Acetyl-CoA (R05586, EC 2.3.1.16). Catalysed by acetyl-CoA acyltransferase: acaB.
* Crotonoyl-CoA => (S)-3-Hydroxybutanoyl-CoA. (S)-3-Hydroxybutanoyl-CoA <=> Crotonoyl-CoA + H2O (R03026, EC 4.2.1.17). Catalysed by enoyl-CoA hydratase: phaB (BALH_4108).
* (S)-3-Hydroxybutanoyl-CoA => Acetoacetyl-CoA. (S)-3-Hydroxybutanoyl-CoA + NADP+ <=> Acetoacetyl-CoA + NADPH + H+ (R01976, EC 1.1.1.157). Catalysed by 3-hydroxybutyryl-CoA dehydrogenase: hbd (BALH_4842).
* Acetoacetyl-CoA => Acetyl-CoA. 2 Acetyl-CoA <=> CoA + Acetoacetyl-CoA (R00238, EC 2.3.1.16, 2.3.1.9). Catalysed by acetyl-CoA C-acetyltransferase: mmgA (BALH_3262), fadA (BALH_3642), atoB (BALH_4843); acetyl-CoA acyltransferase: acaB.
* 3-Sulfocatechol => 2-Hydroxymuconate. 3-Sulfocatechol + Oxygen + H2O <=> 2-Hydroxymuconate + Sulfite (R07795, EC 1.13.11.2). Catalysed by catechol 2,3-dioxygenase: BALH_3175, BALH_3945.

Modules complete in this genome:
* Catechol meta-cleavage, catechol => acetyl-CoA / 4-methylcatechol => propanoyl-CoA (M00569)
